One subsystem of Generated by homology with MetaCyc database (JunGeng/Microbiota-D3), a genome-scale metabolic model of an organism or community that the file does not name: 6 reactions and 9 genes.

- (E)-4-hydroxy-3-methylbut-2-en-1-yl diphosphate + 2 H+ + 2 Reduced-ferredoxins => isopentenyl diphosphate + 2 Oxidized-ferredoxins + H2O in the system. isopentenyl-diphosphate:NAD(P)+ oxidoreductase (EC 1.17.7.4), encoded by WP_004462308.1.
- (E)-4-hydroxy-3-methylbut-2-en-1-yl diphosphate + 2 H+ + 2 Reduced-ferredoxins => dimethylallyl diphosphate + 2 Oxidized-ferredoxins + H2O in the system. dimethylallyl-diphosphate:NAD(P)+ oxidoreductase (EC 1.17.7.4), encoded by WP_004462308.1.
- D-glyceraldehyde 3-phosphate + H+ + pyruvate => CO2 + 1-deoxy-D-xylulose 5-phosphate in the system. 1-deoxy-D-xylulose-5-phosphate synthase;1-deoxy-D-xylulose 5-phosphate synthase;1-deoxyxylulose-5-phosphate synthase (EC 2.2.1.7), encoded by WP_003498752.1 or WP_003499937.1 or WP_003504764.1 or WP_003504772.1 or WP_003504939.1.
- 2-C-methyl-D-erythritol 4-phosphate + NADP+ <=> 1-deoxy-D-xylulose 5-phosphate + NADPH + H+ in the system. 1-deoxy-D-xylulose 5-phosphate reductoisomerase;1-deoxy-D-ribulose 5-phosphate reductoisomerase (EC 1.1.1.267), encoded by WP_003499699.1.
- 4-(cytidine 5'-diphospho)-2-C-methyl-D-erythritol + ATP => 2-phospho-4-(cytidine 5'-diphospho)-2-C-methyl-D-erythritol + ADP + H+ in the system. 4-(cytidine 5'-diphospho)-2-C-methyl-D-erythritol kinase;4-diphosphocytidyl-2-C-methyl-D-erythritol kinase (EC 2.7.1.148), encoded by WP_003497515.1.
- 2-phospho-4-(cytidine 5'-diphospho)-2-C-methyl-D-erythritol => 2-C-methyl-D-erythritol-2,4-cyclodiphosphate + CMP in the system. 2-C-methyl-D-erythritol 2,4-cyclodiphosphate synthase;2C-methyl-D-erythritol 2,4-cyclodiphosphate synthase (EC 4.6.1.12), encoded by WP_003499137.1.

Subsystem: methylerythritol phosphate pathway II